One subsystem of AGORA2 Salmonella enterica subsp enterica serovar Enteritidis str CDC 2010K 1594, a genome-scale metabolic model of Salmonella enterica subsp enterica serovar Enteritidis str CDC 2010K 1594, version 2.01: 30 reactions and 24 genes.

- D-Arabinose 5-phosphate + Water + Phosphoenolpyruvate ⇌ 3-Deoxy-D-manno-octulosonate 8-phosphate + hydrogenphosphate in the cytosol. 3-deoxy-D-manno-octulosonic-acid 8-phosphate synthease, reversible (EC 2.5.1.55), encoded by SEEE1594_RS45820.
- Water + 3-Deoxy-D-manno-octulosonate 8-phosphate → 3-Deoxy-D-manno-2-octulosonate + hydrogenphosphate in the cytosol. 3-deoxy-manno-octulosonate-8-phosphatase (EC 3.1.3.45), encoded by SEEE1594_RS31005.
- CTP + 3-Deoxy-D-manno-2-octulosonate → CMP-3-deoxy-D-manno-octulosonate + Diphosphate in the cytosol. 3-deoxy-manno-octulosonate cytidylyltransferase (EC 2.7.7.38), encoded by SEEE1594_RS35455.
- CMP-3-deoxy-D-manno-octulosonate + KDO-lipid IV(A) ⇌ CMP + proton + KDO(2)-lipid IV(A) in the cytosol. 3-deoxy-D-manno-octulosonic acid transferase (EC 2.4.99.13), no gene assigned.
- Dodecanoyl-ACP (n-C12:0ACP) + KDO(2)-lipid IV(A) → acyl carrier protein + KDO(2)-lipid IV(A) with laurate in the cytosol. Endotoxin Synthesis (lauroyl transferase) (EC 2.3.1.-), encoded by SEEE1594_RS38890 or SEEE1594_RS34330 or SEEE1594_RS25710.
- KDO(2)-lipid IV(A) with laurate + Myristoyl-ACP (n-C14:0ACP) → acyl carrier protein + KDO(2)-lipid (A) in the cytosol. Endotoxin Synthesis (myristoyl transferase) (EC 2.3.1.-), no gene assigned.
- ADP-L-glycero-D-manno-heptose + KDO(2)-lipid (A) → ADP + proton + heptosyl-kdo2-lipidA in the cytosol. heptosyltransferase I (LPS core synthesis) (EC 2.4.1.-), encoded by SEEE1594_RS42515.
- ADP-L-glycero-D-manno-heptose + heptosyl-kdo2-lipidA → ADP + proton + heptosyl-heptosyl-kdo2-lipidA in the cytosol. heptosyltransferase II (LPS core synthesis) (EC 2.4.1.-), encoded by SEEE1594_RS42510.
- ATP + heptosyl-heptosyl-kdo2-lipidA → ADP + proton + phospho-heptosyl-heptosyl-kdo2-lipidA in the cytosol. LPS heptose kinase I (LPS core synthesis) (EC 2.7.1.166), encoded by SEEE1594_RS42560.
- ADP-L-glycero-D-manno-heptose + phospho-heptosyl-heptosyl-kdo2-lipidA → ADP + proton + heptosyl-phospho-heptosyl-heptosyl-kdo2-lipidA in the cytosol. heptosyltransferase III (LPS core synthesis) (EC 2.4.1.-), encoded by SEEE1594_RS42570.
- ATP + heptosyl-phospho-heptosyl-heptosyl-kdo2-lipidA → ADP + proton + phospho-heptosyl-phospho-heptosyl-heptosyl-kdo2-lipidA in the cytosol. LPS heptose kinase II (LPS core synthesis) (EC 2.7.1.167), encoded by SEEE1594_RS42535.
- CMP-3-deoxy-D-manno-octulosonate + phospho-heptosyl-phospho-heptosyl-heptosyl-kdo2-lipidA → CMP + proton + kdo-phospho-heptosyl-phospho-heptosyl-heptosyl-kdo2-lipidA in the cytosol. 3-deoxy-D-manno-octulosonic acid transferase III (LPS core biosynthesis) (EC 2.4.99.12), encoded by SEEE1594_RS42530.
- dTDP-L-rhamnose + kdo-phospho-heptosyl-phospho-heptosyl-heptosyl-kdo2-lipidA → dTDP + proton + inner core oligosaccharide lipid A (E coli) in the cytosol. rhamnosyltransferase I (LPS core biosynthesis) (EC 2.4.1.-), no gene assigned.
- inner core oligosaccharide lipid A (E coli) + UDPglucose → glucosyl-inner core oligosaccharide lipid A + proton + UDP in the cytosol. glucosyltransferase I (LPS core synthesis) (EC 2.4.1.-), encoded by SEEE1594_RS42565.
- glucosyl-inner core oligosaccharide lipid A + UDPglucose → galactosyl-glucosyl-inner core oligosaccharide lipid A + proton + UDP in the cytosol. galactosyltransferase I (LPS core synthesis) (EC 2.4.1.-), encoded by SEEE1594_RS42550.
- galactosyl-glucosyl-inner core oligosaccharide lipid A + UDPglucose → glucosyl-galactosyl-glucosyl-inner core oligosaccharide lipid A + proton + UDP in the cytosol. glucosyltransferase II (LPS core synthesis) (EC 2.4.1.-), encoded by SEEE1594_RS48840.
- glucosyl-galactosyl-glucosyl-inner core oligosaccharide lipid A + UDPglucose → glucosyl-glucosyl-galactosyl-glucosyl-inner core oligosaccharide lipid A + proton + UDP in the cytosol. glucosyltransferase III (LPS core synthesis) (EC 2.4.1.-), no gene assigned.
- ADP-L-glycero-D-manno-heptose + glucosyl-glucosyl-galactosyl-glucosyl-inner core oligosaccharide lipid A → ADP + core oligosaccharide lipid A + proton in the cytosol. heptosyltransferase IV (LPS core synthesis) (EC 2.4.1.56), encoded by SEEE1594_RS42525.
- CMP-3-deoxy-D-manno-octulosonate + 2,3,23-Tetrakis(beta-hydroxymyristoyl)-D-glucosaminyl-1,6-beta-D-glucosamine 1,4-bisphosphate → CMP + proton + KDO-lipid IV(A) in the cytosol. 3-deoxy-D-manno-octulosonic acid transferase (EC 2.4.99.12), no gene assigned.
- Sedoheptulose 7-phosphate ⇌ D-Glycero-D-manno-heptose 7-phosphate in the cytosol. sedoheptulose 7-phosphate isomerase (reversible) (EC 5.3.1.-), no gene assigned.
- ATP + D-Glycero-D-manno-heptose 7-phosphate → ADP + D-Glycero-D-manno-heptose 1,7-bisphosphate + proton in the cytosol. D-glycero-D-manno-heptose 7-phosphate kinase (EC 2.7.1.167, 2.7.7.70), no gene assigned.
- D-Glycero-D-manno-heptose 1,7-bisphosphate + Water → D-Glycero-D-manno-heptose 1-phosphate + hydrogenphosphate in the cytosol. D-glycero-D-manno-heptose 1,7-bisphosphate phosphatase (EC 3.1.3.82, 3.1.3.83), encoded by SEEE1594_RS27245.
- ATP + D-Glycero-D-manno-heptose 1-phosphate + proton → ADP-D-glycero-D-manno-heptose + Diphosphate in the cytosol. D-glycero-D-manno-hepose 1-phosphate adenyltransferase (EC 2.7.1.167, 2.7.7.70), no gene assigned.
- ADP-D-glycero-D-manno-heptose → ADP-L-glycero-D-manno-heptose in the cytosol. ADP-D-glycero-D-manno-heptose epimerase (EC 5.1.3.20), encoded by SEEE1594_RS42505.
- dTDP-4-dehydro-6-deoxy-L-mannose(2-) + proton + Nicotinamide adenine dinucleotide phosphate - reduced ⇌ dTDP-L-rhamnose + Nicotinamide adenine dinucleotide phosphate in the cytosol. dTDP-4-dehydrorhamnose reductase, reversible (EC 1.1.1.133), encoded by SEEE1594_RS38130.
- Water + UDP-3-O-(3-hydroxytetradecanoyl)-N-acetylglucosamine → Acetate + UDP-3-O-(3-hydroxytetradecanoyl)-D-glucosamine in the cytosol. UDP-3-O-acetylglucosamine deacetylase (EC 3.5.1.108), encoded by SEEE1594_RS26655.
- (R)-3-Hydroxytetradecanoyl-[acyl-carrier protein] + UDP-3-O-(3-hydroxytetradecanoyl)-D-glucosamine → acyl carrier protein + proton + UDP-2,3-bis(3-hydroxytetradecanoyl)glucosamine in the cytosol. UDP-3-O-(3-hydroxymyristoyl)glucosamine acyltransferase (EC 2.3.1.191), encoded by SEEE1594_RS27135.
- 2,3-Bis(3-hydroxytetradecanoyl)-beta-D-glucosaminyl 1-phosphate + UDP-2,3-bis(3-hydroxytetradecanoyl)glucosamine → proton + Lipid A Disaccharide + UDP in the cytosol. Lipid A disaccaride synthase (EC 2.4.1.182), encoded by SEEE1594_RS27150.
- ATP + Lipid A Disaccharide → ADP + proton + 2,3,23-Tetrakis(beta-hydroxymyristoyl)-D-glucosaminyl-1,6-beta-D-glucosamine 1,4-bisphosphate in the cytosol. Tetraacyldisaccharide 4kinase (EC 2.7.1.130), encoded by SEEE1594_RS35470.
- Water + UDP-2,3-bis(3-hydroxytetradecanoyl)glucosamine → 2 proton + 2,3-Bis(3-hydroxytetradecanoyl)-beta-D-glucosaminyl 1-phosphate + UMP in the cytosol. UDP-sugar hydrolase (EC 3.6.1.45), encoded by SEEE1594_RS27905.

Genes: SEEE1594_RS42505, SEEE1594_RS38890, SEEE1594_RS34330, SEEE1594_RS25710, SEEE1594_RS42550, SEEE1594_RS42565, SEEE1594_RS48840, SEEE1594_RS27245, SEEE1594_RS42560, SEEE1594_RS42535, SEEE1594_RS42515, SEEE1594_RS42510, SEEE1594_RS42570, SEEE1594_RS42525, SEEE1594_RS35455, SEEE1594_RS31005, SEEE1594_RS45820, SEEE1594_RS27150, SEEE1594_RS42530, SEEE1594_RS38130, SEEE1594_RS35470, SEEE1594_RS27135, SEEE1594_RS26655, SEEE1594_RS27905

Subsystem: Lipopolysaccharide biosynthesis